# Metabolic pathways - Agrobacterium larrymoorei (part 9 of 9)
KEGG pathway alf01100
Organism: Agrobacterium larrymoorei (Prokaryotes > Bacteria > Alphaproteobacteria > Agrobacterium)
Derived from the reference map by orthology, which does not show that the pathway is active here.

Further reactions
Pyridoxal <=> Pyridoxine. Pyridoxine + NADP+ <=> Pyridoxal + NADPH + H+ (R01708, EC 1.1.1.65). Catalysed by pyridoxine 4-dehydrogenase: CFBP5473_22545.
Pyridoxal <=> Pyridoxamine. Pyridoxamine + H2O + Oxygen <=> Pyridoxal + Ammonia + Hydrogen peroxide (R01710, EC 1.4.3.5). Catalysed by pyridoxamine 5'-phosphate oxidase: pdxH.
Pyridoxal <=> Pyridoxine. Pyridoxine + Oxygen <=> Pyridoxal + Hydrogen peroxide (R01711, EC 1.4.3.5). Catalysed by pyridoxamine 5'-phosphate oxidase: pdxH.
(R)-S-Lactoylglutathione <=> (R)-Lactate. (R)-S-Lactoylglutathione + H2O <=> Glutathione + (R)-Lactate (R01736, EC 3.1.2.6). Catalysed by hydroxyacylglutathione hydrolase: CFBP5473_04925, gloB (CFBP5473_20055).
O-Acetyl-L-homoserine <=> L-Homoserine. Acetyl-CoA + L-Homoserine <=> CoA + O-Acetyl-L-homoserine (R01776, EC 2.3.1.31). Catalysed by homoserine O-succinyltransferase/O-acetyltransferase: CFBP5473_01875.
O-Acetyl-L-homoserine <=> L-Homocysteine. O-Acetyl-L-homoserine + Thiosulfate + Thioredoxin + H+ <=> L-Homocysteine + Sulfite + Thioredoxin disulfide + Acetate (R02026). Catalysed by O-acetylhomoserine (thiol)-lyase: CFBP5473_09330.
Imidazole-4-acetaldehyde <=> Imidazole-4-acetate. Imidazole-4-acetaldehyde + NAD+ + H2O <=> Imidazole-4-acetate + NADH + H+ (R04065, EC 1.2.1.3). Catalysed by aldehyde dehydrogenase (NAD+): CFBP5473_24455.
Mannitol <=> D-Mannitol 1-phosphate. D-Mannitol 1-phosphate + H2O <=> Mannitol + Orthophosphate (R02167, EC 3.1.3.22). Catalysed by mannitol-1-/sugar-/sorbitol-6-phosphatase: CFBP5473_16870.
Nicotinamide-beta-riboside <=> Nicotinamide. Nicotinamide-beta-riboside + Orthophosphate <=> Nicotinamide + alpha-D-Ribose 1-phosphate (R02294, EC 2.4.2.1). Catalysed by purine-nucleoside phosphorylase: CFBP5473_00410.
Nicotinamide-beta-riboside <=> Nicotinamide D-ribonucleotide. Nicotinamide D-ribonucleotide + H2O <=> Nicotinamide-beta-riboside + Orthophosphate (R02323, EC 3.1.3.5). Catalysed by 5'/3'-nucleotidase: surE; 5'-nucleotidase / UDP-sugar diphosphatase: CFBP5473_03205.
Nicotinamide D-ribonucleotide <=> NAD+. NAD+ + H2O <=> AMP + Nicotinamide D-ribonucleotide (R00103, EC 3.6.1.22, 3.6.1.9). Catalysed by NAD+ diphosphatase: nudC; nucleoside triphosphate diphosphatase: mazG.
Nicotinamide D-ribonucleotide <=> NAD+. ATP + Nicotinamide D-ribonucleotide <=> Diphosphate + NAD+ (R00137, EC 2.7.7.18). Catalysed by nicotinate-nucleotide adenylyltransferase: CFBP5473_01590.
Nicotinamide D-ribonucleotide <=> Nicotinate D-ribonucleotide. Nicotinamide D-ribonucleotide + H2O <=> Nicotinate D-ribonucleotide + Ammonia (R02322, EC 3.5.1.42). Catalysed by nicotinamide-nucleotide amidase: CFBP5473_07845.
L-Rhamnose <=> L-Rhamnulose (R02437, EC 5.3.1.14). Catalysed by L-rhamnose isomerase / sugar isomerase: rhaI (CFBP5473_13775).
Deoxycytidine <=> Deoxyuridine. Deoxycytidine + H2O <=> Deoxyuridine + Ammonia (R02485, EC 3.5.4.5). Catalysed by cytidine deaminase: CFBP5473_00415.
Deoxyuridine <=> dUMP. ATP + Deoxyuridine <=> ADP + dUMP (R02099, EC 2.7.1.21). Catalysed by thymidine kinase: CFBP5473_04020.
Deoxyuridine <=> dUMP. dUMP + H2O <=> Deoxyuridine + Orthophosphate (R02102, EC 3.1.3.5, 3.1.3.89). Catalysed by 5'/3'-nucleotidase: surE; 5'-nucleotidase: CFBP5473_10145; 5'-nucleotidase / UDP-sugar diphosphatase: CFBP5473_03205.
Deoxyuridine <=> Uracil. Deoxyuridine + Orthophosphate <=> Uracil + 2-Deoxy-D-ribose 1-phosphate (R02484, EC 2.4.2.4, 2.4.2.1). Catalysed by thymidine phosphorylase: deoA; purine-nucleoside phosphorylase: CFBP5473_00410.
(R)-Lactaldehyde <=> Methylglyoxal. (R)-Lactaldehyde + NAD+ <=> Methylglyoxal + NADH + H+ (R02527, EC 1.1.1.79). Catalysed by glyoxylate/hydroxypyruvate reductase: CFBP5473_17625.
(R)-S-Lactoylglutathione <=> Methylglyoxal. (R)-S-Lactoylglutathione <=> Glutathione + Methylglyoxal (R02530, EC 4.4.1.5). Catalysed by lactoylglutathione lyase: CFBP5473_03740, gloA (CFBP5473_08195).
beta-D-Fructose 6-phosphate <=> alpha-D-Glucose 6-phosphate. alpha-D-Glucose 6-phosphate <=> beta-D-Fructose 6-phosphate (R02740, EC 5.3.1.9). Catalysed by glucose-6-phosphate isomerase: CFBP5473_13900.
2-Deoxy-D-ribose 1-phosphate <=> 2-Deoxy-D-ribose 5-phosphate (R02749, EC 5.4.2.7). Catalysed by phosphopentomutase: CFBP5473_00035.
2-Deoxy-D-ribose 5-phosphate <=> D-Glyceraldehyde 3-phosphate. 2-Deoxy-D-ribose 5-phosphate <=> D-Glyceraldehyde 3-phosphate + Acetaldehyde (R01066, EC 4.1.2.4). Catalysed by deoxyribose-phosphate aldolase: deoC (CFBP5473_00405).
2-Deoxy-D-ribose 5-phosphate <=> Deoxyribose. 2-Deoxy-D-ribose 5-phosphate + ADP <=> Deoxyribose + ATP (R02750, EC 2.7.1.15). Catalysed by ribokinase: CFBP5473_14120, CFBP5473_16350, rbsK.
3-Oxoacyl-[acyl-carrier protein] <=> (3R)-3-Hydroxyacyl-[acyl-carrier protein]. (3R)-3-Hydroxyacyl-[acyl-carrier protein] + NADP+ <=> 3-Oxoacyl-[acyl-carrier protein] + NADPH + H+ (R02767, EC 1.1.1.100). Catalysed by 3-oxoacyl-[acyl-carrier protein] reductase: CFBP5473_04780, fabG, CFBP5473_10510, CFBP5473_15050, CFBP5473_24845.
(3R)-3-Hydroxyacyl-[acyl-carrier protein] <=> trans-2,3-Dehydroacyl-[acyl-carrier protein]. (3R)-3-Hydroxyacyl-[acyl-carrier protein] <=> trans-2,3-Dehydroacyl-[acyl-carrier protein] + H2O (R10208, EC 4.2.1.59). Catalysed by 3-hydroxyacyl-[acyl-carrier protein] dehydratase / trans-2-decenoyl-[acyl-carrier protein] isomerase: fabA; 3-hydroxyacyl-[acyl-carrier-protein] dehydratase: fabZ, CFBP5473_09605.
UDP-N-acetylmuramoyl-L-alanine <=> UDP-N-acetylmuramoyl-L-alanyl-D-glutamate. ATP + UDP-N-acetylmuramoyl-L-alanine + D-Glutamate <=> ADP + Orthophosphate + UDP-N-acetylmuramoyl-L-alanyl-D-glutamate (R02783, EC 6.3.2.9). Catalysed by UDP-N-acetylmuramoylalanine--D-glutamate ligase: CFBP5473_05525.
UDP-N-acetylmuramoyl-L-alanyl-gamma-D-glutamyl-L-lysine <=> UDPMurNAc(oyl-L-Ala-D-gamma-Glu-L-Lys-D-Ala-D-Ala). ATP + UDP-N-acetylmuramoyl-L-alanyl-gamma-D-glutamyl-L-lysine + D-Alanyl-D-alanine <=> ADP + Orthophosphate + UDPMurNAc(oyl-L-Ala-D-gamma-Glu-L-Lys-D-Ala-D-Ala) (R04573, EC 6.3.2.10). Catalysed by UDP-N-acetylmuramoyl-tripeptide--D-alanyl-D-alanine ligase: CFBP5473_05515.
UDPMurNAc(oyl-L-Ala-D-gamma-Glu-L-Lys-D-Ala-D-Ala) <=> MurAc(oyl-L-Ala-D-gamma-Glu-L-Lys-D-Ala-D-Ala)-diphospho-undecaprenol. UDPMurNAc(oyl-L-Ala-D-gamma-Glu-L-Lys-D-Ala-D-Ala) + di-trans,poly-cis-Undecaprenyl phosphate <=> UMP + MurAc(oyl-L-Ala-D-gamma-Glu-L-Lys-D-Ala-D-Ala)-diphospho-undecaprenol (R05629, EC 2.7.8.13). Catalysed by phospho-N-acetylmuramoyl-pentapeptide-transferase: CFBP5473_05520.
MurAc(oyl-L-Ala-D-gamma-Glu-L-Lys-D-Ala-D-Ala)-diphospho-undecaprenol <=> Undecaprenyl-diphospho-N-acetylmuramoyl-(N-acetylglucosamine)-L-alanyl-gamma-D-glutamyl-L-lysyl-D-alanyl-D-alanine. MurAc(oyl-L-Ala-D-gamma-Glu-L-Lys-D-Ala-D-Ala)-diphospho-undecaprenol + UDP-N-acetyl-alpha-D-glucosamine <=> Undecaprenyl-diphospho-N-acetylmuramoyl-(N-acetylglucosamine)-L-alanyl-gamma-D-glutamyl-L-lysyl-D-alanyl-D-alanine + UDP (R05662, EC 2.4.1.227). Catalysed by UDP-N-acetylglucosamine--N-acetylmuramyl-(pentapeptide) pyrophosphoryl-undecaprenol N-acetylglucosamine transferase: murG.
XTP <=> Xanthosine 5'-phosphate. XTP + H2O <=> Xanthosine 5'-phosphate + Diphosphate (R02720, EC 3.6.1.66). Catalysed by XTP/dITP diphosphohydrolase: rdgB.
Pantetheine <=> Pantetheine 4'-phosphate. ATP + Pantetheine <=> ADP + Pantetheine 4'-phosphate (R02971, EC 2.7.1.33). Catalysed by type I pantothenate kinase: CFBP5473_01050.
UDP-N-acetylmuramoyl-L-alanine <=> UDP-N-acetylmuramate. ATP + UDP-N-acetylmuramate + L-Alanine <=> ADP + Orthophosphate + UDP-N-acetylmuramoyl-L-alanine (R03193, EC 6.3.2.8). Catalysed by UDP-N-acetylmuramate--alanine ligase: CFBP5473_05540.
4-Trimethylammoniobutanal <=> 4-Trimethylammoniobutanoate. 4-Trimethylammoniobutanal + NAD+ + H2O <=> 4-Trimethylammoniobutanoate + NADH + H+ (R03283, EC 1.2.1.3). Catalysed by aldehyde dehydrogenase (NAD+): CFBP5473_24455.
2-Carboxy-2,5-dihydro-5-oxofuran-2-acetate <=> 3-Carboxy-cis,cis-muconate (R03307, EC 5.5.1.2). Catalysed by 3-carboxy-cis,cis-muconate cycloisomerase: CFBP5473_15870.
3-Carboxy-cis,cis-muconate <=> 3,4-Dihydroxybenzoate. 3,4-Dihydroxybenzoate + Oxygen <=> 3-Carboxy-cis,cis-muconate (R01631, EC 1.13.11.3). Catalysed by protocatechuate 3,4-dioxygenase, alpha subunit: pcaG (CFBP5473_15875); protocatechuate 3,4-dioxygenase, beta subunit: pcaH (CFBP5473_15880).
2-Carboxy-2,5-dihydro-5-oxofuran-2-acetate <=> 2-Oxo-2,3-dihydrofuran-5-acetate. 2-Carboxy-2,5-dihydro-5-oxofuran-2-acetate <=> 2-Oxo-2,3-dihydrofuran-5-acetate + CO2 (R03470, EC 4.1.1.44). Catalysed by 4-carboxymuconolactone decarboxylase: pcaC (CFBP5473_15885), CFBP5473_20890.
2',3'-Cyclic AMP <=> 3'-AMP. 2',3'-Cyclic AMP + H2O <=> 3'-AMP (R03537, EC 3.1.4.16). Catalysed by 2',3'-cyclic-nucleotide 2'-phosphodiesterase / 3'-nucleotidase: CFBP5473_09545; 2',3'-cyclic-nucleotide 2'-phosphodiesterase: CFBP5473_03465.
3'-AMP <=> Adenosine. 3'-AMP + H2O <=> Adenosine + Orthophosphate (R01562, EC 3.1.3.6). Catalysed by 2',3'-cyclic-nucleotide 2'-phosphodiesterase / 3'-nucleotidase: CFBP5473_09545; 5'/3'-nucleotidase: surE.
2',3'-Cyclic UMP <=> 3'-UMP. 2',3'-Cyclic UMP + H2O <=> 3'-UMP (R03538, EC 3.1.4.16). Catalysed by 2',3'-cyclic-nucleotide 2'-phosphodiesterase / 3'-nucleotidase: CFBP5473_09545; 2',3'-cyclic-nucleotide 2'-phosphodiesterase: CFBP5473_03465.
3'-UMP <=> Uridine. 3'-UMP + H2O <=> Uridine + Orthophosphate (R01877, EC 3.1.3.6). Catalysed by 2',3'-cyclic-nucleotide 2'-phosphodiesterase / 3'-nucleotidase: CFBP5473_09545; 5'/3'-nucleotidase: surE.
Carbamate <=> Carbamoyl phosphate. ATP + Carbamate <=> ADP + Carbamoyl phosphate (R01395, EC 6.3.5.5). Catalysed by carbamoyl-phosphate synthase large subunit: carB; carbamoyl-phosphate synthase small subunit: carA.
L-Selenocysteine <=> L-Alanine + Hydrogen selenide. L-Selenocysteine + Reduced acceptor <=> Hydrogen selenide + L-Alanine + Acceptor (R03599, EC 4.4.1.16). Catalysed by cysteine desulfurase / selenocysteine lyase: CFBP5473_07130.
2-Dehydro-3-deoxy-L-fuconate <=> L-Fuconate. L-Fuconate <=> 2-Dehydro-3-deoxy-L-fuconate + H2O (R03688, EC 4.2.1.68). Catalysed by L-fuconate dehydratase: CFBP5473_01335.
Aminoacetone <=> Methylglyoxal. Aminoacetone + H2O + Oxygen <=> Methylglyoxal + Ammonia + Hydrogen peroxide (R02529, EC 1.4.3.21). Catalysed by primary-amine oxidase: CFBP5473_20370.
Phylloquinone <=> Phylloquinol. Phylloquinone + NADH + H+ <=> Phylloquinol + NAD+ (R03816, EC 1.6.5.2). Catalysed by NAD(P)H dehydrogenase (quinone): wrbA; NAD(P)H dehydrogenase (quinone): CFBP5473_05950, CFBP5473_23330, CFBP5473_24100.
Glutaminyl-tRNA <=> L-Glutamyl-tRNA(Gln). Glutaminyl-tRNA + L-Glutamate + Orthophosphate + ADP <=> L-Glutamyl-tRNA(Gln) + L-Glutamine + ATP + H2O (R03905, EC 6.3.5.7). Catalysed by aspartyl-tRNA(Asn)/glutamyl-tRNA(Gln) amidotransferase subunit A: gatA (CFBP5473_08975), CFBP5473_21990; aspartyl-tRNA(Asn)/glutamyl-tRNA(Gln) amidotransferase subunit B: gatB (CFBP5473_08950); aspartyl-tRNA(Asn)/glutamyl-tRNA(Gln) amidotransferase subunit C: gatC (CFBP5473_08980).
2',3'-Cyclic CMP <=> 3'-CMP. 2',3'-Cyclic CMP + H2O <=> 3'-CMP (R03929, EC 3.1.4.16). Catalysed by 2',3'-cyclic-nucleotide 2'-phosphodiesterase / 3'-nucleotidase: CFBP5473_09545; 2',3'-cyclic-nucleotide 2'-phosphodiesterase: CFBP5473_03465.
3'-CMP <=> Cytidine. 3'-CMP + H2O <=> Cytidine + Orthophosphate (R02370, EC 3.1.3.6). Catalysed by 2',3'-cyclic-nucleotide 2'-phosphodiesterase / 3'-nucleotidase: CFBP5473_09545; 5'/3'-nucleotidase: surE.
3-Hydroxyisovaleryl-CoA <=> 3-Methylcrotonyl-CoA. 3-Hydroxyisovaleryl-CoA <=> 3-Methylcrotonyl-CoA + H2O (R04137, EC 4.2.1.17). Catalysed by enoyl-CoA hydratase: CFBP5473_14350; 3-hydroxyacyl-CoA dehydrogenase / enoyl-CoA hydratase / 3-hydroxybutyryl-CoA epimerase: CFBP5473_13450.
Globoside <=> alpha-D-Galactosyl-(1->4)-beta-D-galactosyl-(1->4)-beta-D-glucosyl-(1<->1)-ceramide. alpha-D-Galactosyl-(1->4)-beta-D-galactosyl-(1->4)-beta-D-glucosyl-(1<->1)-ceramide + N-Acetyl-D-galactosamine <=> Globoside + H2O (R04184, EC 3.2.1.52). Catalysed by hexosaminidase: CFBP5473_16135.
alpha-D-Galactosyl-(1->4)-beta-D-galactosyl-(1->4)-beta-D-glucosyl-(1<->1)-ceramide <=> Lactosylceramide. alpha-D-Galactosyl-(1->4)-beta-D-galactosyl-(1->4)-beta-D-glucosyl-(1<->1)-ceramide + H2O <=> D-Galactose + Lactosylceramide (R03618, EC 3.2.1.22). Catalysed by alpha-galactosidase: CFBP5473_20905.
(2S,3S)-3-Hydroxy-2-methylbutanoyl-CoA <=> 2-Methylacetoacetyl-CoA. (2S,3S)-3-Hydroxy-2-methylbutanoyl-CoA + NAD+ <=> 2-Methylacetoacetyl-CoA + NADH + H+ (R04203, EC 1.1.1.35). Catalysed by 3-hydroxyacyl-CoA dehydrogenase / enoyl-CoA hydratase / 3-hydroxybutyryl-CoA epimerase: CFBP5473_13450.
(2S,3S)-3-Hydroxy-2-methylbutanoyl-CoA <=> 2-Methylbut-2-enoyl-CoA. (2S,3S)-3-Hydroxy-2-methylbutanoyl-CoA <=> 2-Methylbut-2-enoyl-CoA + H2O (R04204, EC 4.2.1.17). Catalysed by enoyl-CoA hydratase: CFBP5473_14350; 3-hydroxyacyl-CoA dehydrogenase / enoyl-CoA hydratase / 3-hydroxybutyryl-CoA epimerase: CFBP5473_13450.
2-Methylbut-2-enoyl-CoA <=> (S)-2-Methylbutanoyl-CoA. (S)-2-Methylbutanoyl-CoA + Acceptor <=> 2-Methylbut-2-enoyl-CoA + Reduced acceptor (R03172, EC 1.3.8.1, 1.3.8.7). Catalysed by butyryl-CoA dehydrogenase: CFBP5473_18040; acyl-CoA dehydrogenase: CFBP5473_02485.
(1E)-4-Oxobut-1-ene-1,2,4-tricarboxylate <=> (1E,3E)-4-Hydroxybuta-1,3-diene-1,2,4-tricarboxylate (R07839, EC 5.3.2.8). Catalysed by 4-oxalomesaconate tautomerase: CFBP5473_15980.
4-Carboxy-4-hydroxy-2-oxoadipate <=> (1E)-4-Oxobut-1-ene-1,2,4-tricarboxylate. 4-Carboxy-4-hydroxy-2-oxoadipate <=> (1E)-4-Oxobut-1-ene-1,2,4-tricarboxylate + H2O (R04478, EC 4.2.1.83). Catalysed by 4-oxalomesaconate hydratase: CFBP5473_15990.
N-Acetyl-D-galactosaminyl-(N-acetylneuraminyl)-D-galactosyl-D-glucosylceramide <=> GM3. N-Acetyl-D-galactosaminyl-(N-acetylneuraminyl)-D-galactosyl-D-glucosylceramide + H2O <=> GM3 + N-Acetyl-D-galactosamine (R04586, EC 3.2.1.52). Catalysed by hexosaminidase: CFBP5473_16135.
Phenylpropanoate <=> cis-3-(Carboxy-ethyl)-3,5-cyclo-hexadiene-1,2-diol. Phenylpropanoate + Oxygen + NADH + H+ <=> cis-3-(Carboxy-ethyl)-3,5-cyclo-hexadiene-1,2-diol + NAD+ (R06782, EC 1.14.12.19). Catalysed by 3-phenylpropionate/trans-cinnamate dioxygenase ferredoxin reductase component: CFBP5473_10340.
5-Hydroxyindoleacetaldehyde <=> 5-Hydroxyindoleacetate. 5-Hydroxyindoleacetaldehyde + NAD+ + H2O <=> 5-Hydroxyindoleacetate + H+ + NADH (R04903, EC 1.2.1.3). Catalysed by aldehyde dehydrogenase (NAD+): CFBP5473_24455.
L-Selenocystathionine <=> Selenohomocysteine. L-Selenocystathionine + H2O <=> Selenohomocysteine + Ammonia + Pyruvate (R04941, EC 4.4.1.13). Catalysed by cysteine-S-conjugate beta-lyase: CFBP5473_08800; cysteine-S-conjugate beta-lyase: CFBP5473_15055.
Selenohomocysteine <=> L-Selenomethionine. Selenohomocysteine + 5-Methyltetrahydropteroyltri-L-glutamate <=> L-Selenomethionine + Tetrahydropteroyltri-L-glutamate (R09365, EC 2.1.1.13). Catalysed by 5-methyltetrahydrofolate--homocysteine methyltransferase: metH.
L-Selenomethionine <=> Selenomethionyl-tRNA(Met). ATP + L-Selenomethionine + tRNA(Met) <=> AMP + Diphosphate + Selenomethionyl-tRNA(Met) (R04773, EC 6.1.1.10). Catalysed by methionyl-tRNA synthetase: CFBP5473_08050.
GA2 <=> Lactosylceramide. GA2 + H2O <=> Lactosylceramide + N-Acetyl-D-galactosamine (R03492, EC 3.2.1.52). Catalysed by hexosaminidase: CFBP5473_16135.
2',3'-Cyclic GMP <=> Guanosine 3'-phosphate. 2',3'-Cyclic GMP + H2O <=> Guanosine 3'-phosphate (R05135, EC 3.1.4.16). Catalysed by 2',3'-cyclic-nucleotide 2'-phosphodiesterase / 3'-nucleotidase: CFBP5473_09545; 2',3'-cyclic-nucleotide 2'-phosphodiesterase: CFBP5473_03465.
Guanosine 3'-phosphate <=> Guanosine. Guanosine 3'-phosphate + H2O <=> Guanosine + Orthophosphate (R02148, EC 3.1.3.6). Catalysed by 2',3'-cyclic-nucleotide 2'-phosphodiesterase / 3'-nucleotidase: CFBP5473_09545; 5'/3'-nucleotidase: surE.
trans-3-Chloroacrylic acid <=> trans-3-Chloroallyl aldehyde. trans-3-Chloroallyl aldehyde + H2O <=> trans-3-Chloroacrylic acid + 2 H+ (R05237, EC 1.2.1.3). Catalysed by aldehyde dehydrogenase (NAD+): CFBP5473_24455.
trans-3-Chloroallyl aldehyde <=> trans-3-Chloro-2-propene-1-ol. trans-3-Chloro-2-propene-1-ol + NAD+ <=> trans-3-Chloroallyl aldehyde + NADH + H+ (R05233, EC 1.1.1.1). Catalysed by S-(hydroxymethyl)glutathione dehydrogenase / alcohol dehydrogenase: CFBP5473_05210.
cis-3-Chloroacrylic acid <=> cis-3-Chloroallyl aldehyde. cis-3-Chloroallyl aldehyde + H2O <=> cis-3-Chloroacrylic acid + 2 H+ (R05238, EC 1.2.1.3). Catalysed by aldehyde dehydrogenase (NAD+): CFBP5473_24455.
cis-3-Chloroallyl aldehyde <=> cis-3-Chloro-2-propene-1-ol. cis-3-Chloro-2-propene-1-ol + NAD+ <=> cis-3-Chloroallyl aldehyde + NADH + H+ (R05234, EC 1.1.1.1). Catalysed by S-(hydroxymethyl)glutathione dehydrogenase / alcohol dehydrogenase: CFBP5473_05210.
Chloroacetic acid <=> Chloroacetaldehyde. Chloroacetaldehyde + NAD+ + H2O <=> Chloroacetic acid + NADH + H+ (R05286, EC 1.2.1.3). Catalysed by aldehyde dehydrogenase (NAD+): CFBP5473_24455.
Chloroacetic acid <=> Glycolate. Chloroacetic acid + H2O <=> Glycolate + Hydrochloric acid (R05287, EC 3.8.1.2). Catalysed by 2-haloacid dehalogenase: CFBP5473_11670.
cis-2-Chloro-4-carboxymethylenebut-2-en-1,4-olide <=> 2-Chloromaleylacetate. cis-2-Chloro-4-carboxymethylenebut-2-en-1,4-olide + H2O <=> 2-Chloromaleylacetate (R05511, EC 3.1.1.45). Catalysed by carboxymethylenebutenolidase: CFBP5473_12545.
4-Chlorocatechol <=> 5-Chloro-2-hydroxymuconic semialdehyde. 4-Chlorocatechol + Oxygen <=> 5-Chloro-2-hydroxymuconic semialdehyde (R05406, EC 1.13.11.2). Catalysed by catechol 2,3-dioxygenase: CFBP5473_11085, CFBP5473_11625.
Cobalt-precorrin 3 <=> Cobalt-precorrin 4. Cobalt-precorrin 3 + S-Adenosyl-L-methionine <=> Cobalt-precorrin 4 + S-Adenosyl-L-homocysteine (R05809, EC 2.1.1.131). Catalysed by precorrin-3B C17-methyltransferase / cobalt-factor III methyltransferase: CFBP5473_01390.
L-Allothreonine <=> Glycine. L-Allothreonine <=> Glycine + Acetaldehyde (R06171, EC 4.1.2.48). Catalysed by threonine aldolase: CFBP5473_03185.
(R,R)-Tartaric acid <=> 2-Hydroxy-3-oxosuccinate. (R,R)-Tartaric acid + NAD+ <=> 2-Hydroxy-3-oxosuccinate + NADH + H+ (R06180, EC 1.1.1.93). Catalysed by tartrate dehydrogenase/decarboxylase / D-malate dehydrogenase: CFBP5473_24315.
4-Fluoromuconolactone <=> 2-Maleylacetate. 4-Fluoromuconolactone + H2O <=> 2-Maleylacetate + Hydrofluoric acid (R08121, EC 3.1.1.45). Catalysed by carboxymethylenebutenolidase: CFBP5473_12545.
1D-chiro-Inositol <=> 1-Keto-D-chiro-inositol. 1D-chiro-Inositol + NAD+ <=> 1-Keto-D-chiro-inositol + NADH + H+ (R09951, EC 1.1.1.369). Catalysed by myo-inositol 2-dehydrogenase / D-chiro-inositol 1-dehydrogenase: iolG, CFBP5473_21825.
1-Keto-D-chiro-inositol <=> 2,4,6/3,5-Pentahydroxycyclohexanone (R09952, EC 5.3.99.11). Catalysed by 2-keto-myo-inositol isomerase: CFBP5473_21830.
Linamarin <=> Acetone cyanohydrin. Linamarin + H2O <=> Acetone cyanohydrin + beta-D-Glucose (R10040, EC 3.2.1.21). Catalysed by beta-glucosidase: CFBP5473_17815.
2-Dehydro-3-deoxy-L-fuconate <=> 2,4-Diketo-3-deoxy-L-fuconate. 2-Dehydro-3-deoxy-L-fuconate + NAD+ <=> 2,4-Diketo-3-deoxy-L-fuconate + NADH + H+ (R10690, EC 1.1.1.434). Catalysed by 2-dehydro-3-deoxy-L-fuconate 4-dehydrogenase: CFBP5473_02680.
(S)-2-Aminobutanoate <=> 2-Oxobutanoate. (S)-2-Aminobutanoate + 2-Oxoglutarate <=> 2-Oxobutanoate + L-Glutamate (R10991, EC 2.6.1.42). Catalysed by branched-chain amino acid aminotransferase: CFBP5473_11300.
(S)-2-Aminobutanoate <=> gamma-L-Glutamyl-L-2-aminobutyrate. ATP + L-Glutamate + (S)-2-Aminobutanoate <=> ADP + Orthophosphate + gamma-L-Glutamyl-L-2-aminobutyrate (R10993, EC 6.3.2.2). Catalysed by glutamate---cysteine ligase: CFBP5473_12520.
gamma-L-Glutamyl-L-2-aminobutyrate <=> Ophthalmate. ATP + gamma-L-Glutamyl-L-2-aminobutyrate + Glycine <=> ADP + Orthophosphate + Ophthalmate (R10994, EC 6.3.2.3). Catalysed by glutathione synthase: CFBP5473_17875, gshB.
H. pylori KDO2-lipid IVA <=> Stearoyl-KDO2-lipid IVA. Octadecanoyl-[acyl-carrier protein] + H. pylori KDO2-lipid IVA <=> Stearoyl-KDO2-lipid IVA + Acyl-carrier protein (R12193, EC 2.3.1.-). Catalysed by Kdo2-lipid IVA lauroyltransferase/acyltransferase: CFBP5473_09585.
Acyl-[acyl-carrier protein] <=> Acyl phosphate. Acyl-[acyl-carrier protein] + Orthophosphate <=> Acyl phosphate + Acyl-carrier protein (R12240, EC 2.3.1.274). Catalysed by phosphate acyltransferase: plsX (CFBP5473_09735).
Daidzin <=> Daidzein. Daidzin + H2O <=> Daidzein + beta-D-Glucose (R13051, EC 3.2.1.21). Catalysed by beta-glucosidase: CFBP5473_17815.
Acyl-[acyl-carrier protein] + Malonyl-[acyl-carrier protein] <=> 3-Oxoacyl-[acyl-carrier protein] + CO2 + Acyl-carrier protein (R02768, EC 2.3.1.179, 2.3.1.41). Catalysed by 3-oxoacyl-[acyl-carrier-protein] synthase I: fabB; 3-oxoacyl-[acyl-carrier-protein] synthase II: CFBP5473_09595, CFBP5473_09600, fabF.

Other genes on the map
ccoN (CFBP5473_08365): cytochrome-c oxidase, cbb3-type subunit I [K00404; EC 7.1.1.9]
ccoO (CFBP5473_08360): cytochrome-c oxidase, cbb3-type subunit II [K00405]
ccoP (CFBP5473_08350): cytochrome-c oxidase, cbb3-type subunit III [K00406]
CFBP5473_08355: CcoQ/FixQ family Cbb3-type cytochrome c oxidase assembly chaperone [K00407]
petA (CFBP5473_04740): ubiquinol-cytochrome c reductase iron-sulfur subunit [K00411; EC 7.1.1.8]
CFBP5473_04745: cytochrome b [K00412]
CFBP5473_04750: cytochrome c1 [K00413]
CFBP5473_12215: F0F1 ATP synthase subunit A [K02108]
CFBP5473_12200: F0F1 ATP synthase subunit B [K02109]
CFBP5473_12205: F0F1 ATP synthase subunit B [K02109]
CFBP5473_12210: F0F1 ATP synthase subunit C [K02110]
CFBP5473_02280: F0F1 ATP synthase subunit alpha [K02111; EC 7.1.2.2, 7.2.2.1]
atpD (CFBP5473_02290): F0F1 ATP synthase subunit beta [K02112; EC 7.1.2.2, 7.2.2.1]
CFBP5473_02275: F0F1 ATP synthase subunit delta [K02113]
CFBP5473_02295: F0F1 ATP synthase subunit epsilon [K02114]
CFBP5473_02285: F0F1 ATP synthase subunit gamma [K02115]
CFBP5473_11815: cytochrome c oxidase assembly protein [K02258]
ctaD (CFBP5473_11830): cytochrome c oxidase subunit I [K02274; EC 7.1.1.9]
CFBP5473_07100: hypothetical protein [K02275; EC 7.1.1.9]
coxB (CFBP5473_11835): cytochrome c oxidase subunit II [K02275; EC 7.1.1.9]
coxB (CFBP5473_19765): cytochrome c oxidase subunit II [K02275; EC 7.1.1.9]
CFBP5473_11810: cytochrome c oxidase subunit 3 [K02276; EC 7.1.1.9]
cyoC (CFBP5473_00050): cytochrome o ubiquinol oxidase subunit III [K02299]
cyoD (CFBP5473_00045): cytochrome o ubiquinol oxidase subunit IV [K02300]
CFBP5473_05975: fucose-binding protein [K02431; EC 5.1.3.29]
CFBP5473_16405: fucose-binding protein [K02431; EC 5.1.3.29]
CFBP5473_05505: penicillin-binding protein 2 [K03587; EC 3.4.16.4]
CFBP5473_06205: penicillin-binding protein 2 [K03587; EC 3.4.16.4]
mtgA (CFBP5473_01885): monofunctional biosynthetic peptidoglycan transglycosylase [K03814; EC 2.4.99.28]
CFBP5473_05935: NAD(P)/FAD-dependent oxidoreductase [K03885; EC 1.6.5.9]
CFBP5473_00525: PBP1A family penicillin-binding protein [K05366; EC 2.4.99.28, 3.4.16.4]
CFBP5473_07305: penicillin-binding protein 1A [K05366; EC 2.4.99.28, 3.4.16.4]
CFBP5473_10880: penicillin-binding protein [K05366; EC 2.4.99.28, 3.4.16.4]
pbpC (CFBP5473_19310): penicillin-binding protein 1C [K05367; EC 2.4.99.28]
CFBP5473_03835: D-alanyl-D-alanine carboxypeptidase [K07258; EC 3.4.16.4]
CFBP5473_08070: D-alanyl-D-alanine carboxypeptidase [K07258; EC 3.4.16.4]
CFBP5473_00475: cytochrome c family protein [K08738]
CFBP5473_17835: cytochrome c family protein [K08738]
CFBP5473_15970: aminomethyl transferase family protein [K15066; EC 2.1.1.341]
ctaD (CFBP5473_19760): cytochrome c oxidase subunit I [K15408; EC 7.1.1.9]
CFBP5473_16930: alpha-glucosidase [K15922; EC 3.2.1.199]
CFBP5473_05200: AGE family epimerase/isomerase [K18479; EC 5.3.1.31]
CFBP5473_16900: LLM class flavin-dependent oxidoreductase [K26058; EC 1.14.14.181]
CFBP5473_16845: N1-citryl-N4-acetyl-N4-hydroxy-1-aminopropane synthase [K28695; EC 6.3.2.-]

Modules complete in this genome
Valine/isoleucine biosynthesis, pyruvate => valine / 2-oxobutanoate => isoleucine (M00019)
Serine biosynthesis, glycerate-3P => serine (M00020)
Cysteine biosynthesis, serine => cysteine (M00021)
Shikimate pathway, phosphoenolpyruvate + erythrose-4P => chorismate (M00022)
Tryptophan biosynthesis, chorismate => tryptophan (M00023)
Tetrahydrofolate biosynthesis, GTP => THF (M00126)
Histidine biosynthesis, PRPP => histidine (M00026)
Ornithine biosynthesis, glutamate => ornithine (M00028)
De novo purine biosynthesis, PRPP + glutamine => IMP (M00048)
Adenine ribonucleotide biosynthesis, IMP => ADP,ATP (M00049)
Guanine ribonucleotide biosynthesis, IMP => GDP,GTP (M00050)
Pyrimidine ribonucleotide biosynthesis, UMP => UDP/UTP,CDP/CTP (M00052)
Cytochrome c oxidase, cbb3-type (M00156)
Polyamine biosynthesis, arginine => ornithine => putrescine (M00134)
Deoxyribonucleotide biosynthesis, ADP/GDP/CDP/UDP => dATP/dGTP/dCTP/dUTP (M00053)
beta-Oxidation, acyl-CoA synthesis (M00086)
Histidine degradation, histidine => N-formiminoglutamate => glutamate (M00045)
NADH:quinone oxidoreductase, prokaryotes (M00144)
Succinate dehydrogenase, prokaryotes (M00149)
Citrate cycle, first carbon oxidation, oxaloacetate => 2-oxoglutarate (M00010)
Citrate cycle, second carbon oxidation, 2-oxoglutarate => oxaloacetate (M00011)
Glycolysis, core module involving three-carbon compounds (M00002)
Pentose phosphate pathway (Pentose phosphate cycle) (M00004)
PRPP biosynthesis, ribose-5P => PRPP (M00005)
Pentose phosphate pathway, oxidative phase, glucose-6P => ribulose-5P (M00006)
Glutathione biosynthesis, glutamate => glutathione (M00118)
Pentose phosphate pathway, non-oxidative phase, fructose-6P => ribose-5P (M00007)
Entner-Doudoroff pathway, glucose-6P => glyceraldehyde-3P + pyruvate (M00008)
Citrate cycle (TCA cycle, Krebs cycle) (M00009)
Proline biosynthesis, glutamate => proline (M00015)
Lysine biosynthesis, succinyl-DAP pathway, aspartate => lysine (M00016)
Threonine biosynthesis, aspartate => homoserine => threonine (M00018)
Coenzyme A biosynthesis, pantothenate => CoA (M00120)
Propanoyl-CoA metabolism, propanoyl-CoA => succinyl-CoA (M00741)
Cytochrome bc1 complex respiratory unit (M00151)
Cytochrome c oxidase, prokaryotes (M00155)
UDP-Glc biosynthesis, Glc => UDP-Glc (M00549)
Galactonate degradation, De Ley-Doudoroff pathway, galactonate => glycerate-3P (M00552)
Betaine biosynthesis, choline => betaine (M00555)
Glycine cleavage system (M00621)
Cytochrome o ubiquinol oxidase (M00417)
Assimilatory nitrate reduction, nitrate => ammonia (M00531)
Trehalose biosynthesis, D-glucose-1P => trehalose (M00565)
Isoleucine biosynthesis, threonine => 2-oxobutanoate => isoleucine (M00570)
F-type ATPase, prokaryotes and chloroplasts (M00157)
Leucine biosynthesis, 2-oxoisovalerate => 2-oxoisocaproate (M00432)
Fatty acid biosynthesis, initiation (M00082)
Fatty acid biosynthesis, elongation (M00083)
Pyruvate oxidation, pyruvate => acetyl-CoA (M00307)
Phosphatidylcholine (PC) biosynthesis, PE => PC (M00091)
Phosphatidylethanolamine (PE) biosynthesis, PA => PS => PE (M00093)
CAM (Crassulacean acid metabolism), light (M00169)
Arginine biosynthesis, ornithine => arginine (M00844)
dTDP-L-Rha biosynthesis, Glc-1P => dTDP-L-Rha (M00793)
Glycogen biosynthesis, glucose-1P => glycogen/starch (M00854)
Lipoic acid biosynthesis, plants and bacteria, octanoyl-ACP => dihydrolipoyl-E2/H (M00881)
Molybdenum cofactor biosynthesis, GTP => molybdenum cofactor (M00880)
Pyrimidine deoxyribonucleotide biosynthesis, UDP => dTTP (M00938)
Betaine degradation, bacteria, betaine => pyruvate (M00975)
Proline degradation, proline => glutamate (M00970)
Guanine ribonucleotide degradation, GMP => Urate (M00959)
UDP-GlcNAc biosynthesis, prokaryotes, Fru-6P => UDP-GlcNAc (M00909)
Adenine ribonucleotide degradation, AMP => Urate (M00958)
Thiamine salvage pathway, HMP/HET => TMP (M00899)
UDP-MurNAc biosynthesis, Fru-6P => UDP-MurNAc (M00995)
PreQ1 biosynthesis, GTP => 7-Aminomethyl-7-deazaguanine (M00988)
UDP-GlcA/GalA biosynthesis, UDP-Glc => UDP-GlcA => UDP-GalA (M00999)
UDP-Galf biosynthesis, UDP-Glc => UDP-Galf (M01004)
GDP-Man biosynthesis, Fru-6P => GDP-Man (M01000)

Related pathways
Glycolysis / Gluconeogenesis; Citrate cycle (TCA cycle); Pentose phosphate pathway; Pentose and glucuronate interconversions; Fructose and mannose metabolism; Galactose metabolism; Ascorbate and aldarate metabolism; Fatty acid biosynthesis; Fatty acid degradation; Ubiquinone and other terpenoid-quinone biosynthesis; Oxidative phosphorylation; Arginine biosynthesis; Purine metabolism; Pyrimidine metabolism; Alanine, aspartate and glutamate metabolism; Glycine, serine and threonine metabolism; Monobactam biosynthesis; Cysteine and methionine metabolism; Valine, leucine and isoleucine degradation; Valine, leucine and isoleucine biosynthesis; Lysine biosynthesis; Lysine degradation; Arginine and proline metabolism; Carbapenem biosynthesis; Histidine metabolism; Tyrosine metabolism; Phenylalanine metabolism; Chlorocyclohexane and chlorobenzene degradation; Benzoate degradation; Fluorobenzoate degradation; Tryptophan metabolism; Phenylalanine, tyrosine and tryptophan biosynthesis; Novobiocin biosynthesis; beta-Alanine metabolism; Taurine and hypotaurine metabolism; Phosphonate and phosphinate metabolism; Selenocompound metabolism; Cyanoamino acid metabolism; D-Amino acid metabolism; Glutathione metabolism; Starch and sucrose metabolism; Other glycan degradation; Amino sugar and nucleotide sugar metabolism; Streptomycin biosynthesis; Polyketide sugar unit biosynthesis; Acarbose and validamycin biosynthesis; Lipopolysaccharide biosynthesis; O-Antigen nucleotide sugar biosynthesis; Exopolysaccharide biosynthesis; Peptidoglycan biosynthesis; Teichoic acid biosynthesis; Glycerolipid metabolism; Inositol phosphate metabolism; Glycerophospholipid metabolism; Sphingolipid metabolism; Pyruvate metabolism; Xylene degradation; Toluene degradation; Polycyclic aromatic hydrocarbon degradation; Chloroalkane and chloroalkene degradation; Naphthalene degradation; Aminobenzoate degradation; Glyoxylate and dicarboxylate metabolism; Nitrotoluene degradation; Propanoate metabolism; Styrene degradation; Butanoate metabolism; C5-Branched dibasic acid metabolism; One carbon pool by folate; Methane metabolism; Carbon fixation by Calvin cycle; Other carbon fixation pathways; Thiamine metabolism; Riboflavin metabolism; Vitamin B6 metabolism; Nicotinate and nicotinamide metabolism; Pantothenate and CoA biosynthesis; Biotin metabolism; Lipoic acid metabolism; Folate biosynthesis; Atrazine degradation; Porphyrin metabolism; Terpenoid backbone biosynthesis; Carotenoid biosynthesis; Pinene, camphor and geraniol degradation; Nitrogen metabolism; Sulfur metabolism; Caprolactam degradation; Degradation of flavonoids; Biosynthesis of various plant secondary metabolites; Biosynthesis of unsaturated fatty acids
